Organism: Homo sapiens
Category: Metabolic

## Description
A triglyceride (TG, triacylglycerol, TAG, or triacylglyceride) is an ester derived from glycerol and three fatty acids. Triglycerides are the main constituents of body fat in humans and other animals, as well as vegetable fat. They are also present in the blood to enable the bidirectional transference of adipose fat and blood glucose from the liver, and are a major component of human skin oils. (Wikipedia) De novo biosynthesis of triglycerides is also known as the phosphatidic acid pathway, and it is mainly associated with the liver and adipose tissue. All membrane-localized enzymes are coloured dark green in the image. First, dihydroxyacetone phosphate (or glycerone phosphate) from glycolysis is used by the cytosolic enzyme glycerol-3-phosphate dehydrogenase [NAD(+)] to synthesize sn-glycerol 3-phosphate. Second, the mitochondrial outer membrane enzyme glycerol-3-phosphate acyltransferase esterifies an acyl-group to the sn-1 position of sn-glycerol 3-phosphate to form 1-acyl-sn-glycerol 3-phosphate (lysophosphatidic acid or LPA). The next three steps are localized to the endoplasmic reticulum membrane. The enzyme 1-acyl-sn-glycerol-3-phosphate acyltransferase converts LPA into phosphatidic acid (1,2-diacyl-sn-glycerol 3-phosphate) by esterifying an acyl-group to the sn-2 position of the glycerol backbone. Next, magnesium-dependent phosphatidate phosphatase catalyzes the conversion of phosphatidic acid into diacylglycerol. Last, the enzyme diacylglycerol O-acyltransferase synthesizes triacylglycerol from diacylglycerol and a fatty acyl-CoA.

## Reactions and transport
1. NADH + Dihydroxyacetone phosphate + Hydrogen Ion => NAD + Glycerol 3-phosphate; catalyst: Glycerol-3-phosphate dehydrogenase [NAD(+)], cytoplasmic (GPD1)
2. Heneicosanoyl-CoA + Glycerol 3-phosphate => Coenzyme A + LPA(21:0/0:0); catalyst: Glycerol-3-phosphate acyltransferase 1, mitochondrial (GPAM)
3. Heptadecanoyl-CoA + LPA(21:0/0:0) => Coenzyme A + PA(21:0/17:0); catalyst: 1-acyl-sn-glycerol-3-phosphate acyltransferase alpha (AGPAT1)
4. PA(21:0/17:0) + Water => DG(21:0/17:0/0:0) + Phosphate; catalyst: Phosphatidate phosphatase LPIN1 (LPIN1)
5. DG(21:0/17:0/0:0) + Tetradecanoyl-CoA => Coenzyme A + TG(21:0/17:0/14:0); catalyst: Diacylglycerol O-acyltransferase 1 (DGAT1)

## Linked pathways
Glycolysis via Dihydroxyacetone phosphate

## Proteins
Glycerol-3-phosphate acyltransferase 1, mitochondrial (GPAM, Q9HCL2); Glycerol-3-phosphate dehydrogenase [NAD(+)], cytoplasmic (GPD1, P21695); 1-acyl-sn-glycerol-3-phosphate acyltransferase alpha (AGPAT1, Q99943); Diacylglycerol O-acyltransferase 1 (DGAT1, O75907); Phosphatidate phosphatase LPIN1 (LPIN1, Q14693)

## Metabolites
Coenzyme A; DG(21:0/17:0/0:0); Dihydroxyacetone phosphate; Glycerol 3-phosphate; Heneicosanoyl-CoA; Heptadecanoyl-CoA; Hydrogen Ion; LPA(21:0/0:0); NAD; NADH; PA(21:0/17:0); Phosphate; TG(21:0/17:0/14:0); Tetradecanoyl-CoA; Water

## References
PMID 18238778, PMID 21873652, PMID 16214399, PMID 8944226, PMID 24549054, PMID 7772607, PMID 14702039, PMID 17974005

Pathway: De Novo Triacylglycerol Biosynthesis TG(21:0/17:0/14:0) (SMP0026419, PW027294)